TCA cycle V (2-oxoglutarate synthase) in an organism or community that the file does not name
Subsystem of BH (cumbof/muODE), a genome-scale metabolic model of an organism or community that the file does not name. It holds 16 reactions and 4 genes.

1. Succinate:CoA ligase (ADP-forming), EC 6.2.1.5
   ATP + CoA + Succinate <=> Phosphate + ADP + Succinyl-CoA  (cytosol)
   Genes: CP136423_1_994 and CP136423_1_995

2. citrate hydroxymutase, EC 4.2.1.3
   Citrate <=> Isocitrate  (cytosol)
   Genes: CP136423_1_308

3. Isocitrate:NADP+ oxidoreductase (decarboxylating), EC 1.1.1.42
   NADP + Isocitrate => CO2 + NADPH + 2-Oxoglutarate  (cytosol)
   Genes: CP136423_1_1534

4. Isocitrate:NADP+ oxidoreductase (decarboxylating), EC 1.1.1.42
   NADP + Isocitrate <=> H+ + NADPH + Oxalosuccinate  (cytosol)
   Genes: CP136423_1_1534

5. oxalosuccinate carboxy-lyase (2-oxoglutarate-forming), EC 1.1.1.42
   H+ + Oxalosuccinate => CO2 + 2-Oxoglutarate  (cytosol)
   Genes: CP136423_1_1534

6. Isocitrate:NADP+ oxidoreductase, EC 1.1.1.42
   NADP + D-threo-Isocitric acid <=> H+ + NADPH + Oxalosuccinate  (cytosol)
   Genes: CP136423_1_1534

7. Isocitrate:NADP+ oxidoreductase, EC 1.1.1.42
   NADP + D-erythro-Isocitric acid <=> H+ + NADPH + Oxalosuccinate  (cytosol)
   Genes: CP136423_1_1534

8. isocitrate hydro-lyase (cis-aconitate-forming), EC 4.2.1.3
   Isocitrate <=> H2O + cis-Aconitate  (cytosol)
   Genes: CP136423_1_308

9. citrate hydro-lyase (cis-aconitate-forming), EC 4.2.1.3
   Citrate <=> H2O + cis-Aconitate  (cytosol)
   Genes: CP136423_1_308

10. isocitrate hydro-lyase (cis-aconitate-forming), EC 4.2.1.3
   D-threo-Isocitric acid <=> H2O + cis-Aconitate  (cytosol)
   Genes: CP136423_1_308

11. isocitrate hydro-lyase (cis-aconitate-forming), EC 4.2.1.3
   D-erythro-Isocitric acid <=> H2O + cis-Aconitate  (cytosol)
   Genes: CP136423_1_308

12. Itaconate:CoA ligase (ADP-forming), EC 6.2.1.5
   H+ + ATP + CoA + Itaconate <=> Phosphate + ADP + Itaconyl-CoA  (cytosol)
   Genes: CP136423_1_994 and CP136423_1_995

13. citrate hydroxymutase, EC 4.2.1.3
   Citrate <=> D-threo-Isocitric acid  (cytosol)
   Genes: CP136423_1_308

14. Isocitrate:NADP+ oxidoreductase (decarboxylating), EC 1.1.1.42
   NADP + D-threo-Isocitric acid => CO2 + NADPH + 2-Oxoglutarate  (cytosol)
   Genes: CP136423_1_1534

15. citrate hydroxymutase, EC 4.2.1.3
   Citrate <=> D-erythro-Isocitric acid  (cytosol)
   Genes: CP136423_1_308

16. Isocitrate:NADP+ oxidoreductase (decarboxylating), EC 1.1.1.42
   NADP + D-erythro-Isocitric acid => CO2 + NADPH + 2-Oxoglutarate  (cytosol)
   Genes: CP136423_1_1534

Genes: CP136423_1_1534, CP136423_1_994, CP136423_1_995, CP136423_1_308